One subsystem of Model Exported from COBRA Toolbox (hongzhonglu/yeast_GEM_multi_omics_analysis), a genome-scale metabolic model of Saccharomyces cerevisiae S288C: 13 reactions and 1 gene.

reaction | equation | compartment | EC | gene rule | PMID
GDP-mannose antiport | GDP-alpha-D-mannose (s_0743) + GMP (s_0783) → GDP-alpha-D-mannose (s_0744) + GMP (s_0782) | cytoplasm | - | VRG4 [YGL225W] | -
GDP-alpha-D-mannose transport | GDP-alpha-D-mannose (s_0743) ⇌ GDP-alpha-D-mannose (s_0744) | cytoplasm | - | VRG4 [YGL225W] | -
GDP transport | GDP (s_0740) ⇌ GDP (s_0739) | cytoplasm | - | - | -
H+ diffusion | H+ (s_0794) ⇌ H+ (s_0797) | cytoplasm | - | - | -
water diffusion | H2O (s_0803) ⇌ H2O (s_0806) | cytoplasm | - | - | -
ceramide transport | ceramide backbone (s_3721) → ceramide backbone (s_3722) | cytoplasm | - | - | -
inositol phosphomannosylinositol phosphoceramide transport | inositol phosphomannosylinositol phosphoceramide backbone (s_0859) → inositol phosphomannosylinositol phosphoceramide backbone (s_3723) | cytoplasm | - | - | -
inositol-P-ceramide transport | inositol-P-ceramide backbone (s_0892) → inositol-P-ceramide backbone (s_3724) | cytoplasm | - | - | -
mannosylinositol phosphorylceramide transport | mannosylinositol phosphorylceramide backbone (s_1114) → mannosylinositol phosphorylceramide backbone (s_3725) | cytoplasm | - | - | -
phosphate transport | phosphate (s_1322) ⇌ phosphate (s_1325) | cytoplasm | - | - | -
UDP transport | UDP (s_1538) ⇌ UDP (s_1539) | cytoplasm | - | - | -
UMP transport | UMP (s_1545) ⇌ UMP (s_1546) | cytoplasm | - | - | -
UDP-N-acetyl-alpha-D-glucosamine transport | UDP-N-acetyl-alpha-D-glucosamine (s_1544) ⇌ UDP-N-acetyl-alpha-D-glucosamine (s_4025) | cytoplasm | - | - | -

Subsystem: Transport [c, g]